One subsystem of C_beijerinckii_13821 (DriesClose/Validation-PaRMMoSaHN), a genome-scale metabolic model of an organism or community that the file does not name: 18 reactions and 13 genes.

1. acetyl-CoA:oxaloacetate C-acetyltransferase (thioester-hydrolysing), EC 2.3.3.3, 2.3.3.16, 2.3.3.1, 4.1.3.7
   H2O + Acetyl-CoA + Oxaloacetate → H+ + CoA + Citrate  (cytosol)
   Genes: EGBHEG_22810
   KEGG R00351; MetaNetX MNXR96920

2. citrate hydroxymutase, EC 4.2.1.3, 4.2.1.4
   Citrate ⇌ Isocitrate  (cytosol)
   Genes: EGBHEG_22805
   KEGG R01324; MetaNetX MNXR95384

3. Isocitrate:NAD+ oxidoreductase (decarboxylating), EC 1.1.1.87, 1.1.1.286
   NAD + Isocitrate → CO2 + NADH + 2-Oxoglutarate  (cytosol)
   Genes: EGBHEG_23940
   KEGG R00709; MetaNetX MNXR100782

4. isocitrate hydro-lyase (cis-aconitate-forming), EC 4.2.1.3, 4.2.1.4
   Isocitrate ⇌ H2O + cis-Aconitate  (cytosol)
   Genes: EGBHEG_22805
   KEGG R01900; MetaNetX MNXR95387

5. citrate hydro-lyase (cis-aconitate-forming), EC 4.2.1.3, 4.2.1.4
   Citrate ⇌ H2O + cis-Aconitate  (cytosol)
   Genes: EGBHEG_22805
   KEGG R01325; MetaNetX MNXR95386

6. isocitrate hydro-lyase (cis-aconitate-forming), EC 4.2.1.3, 4.2.1.4
   D-threo-Isocitric acid ⇌ H2O + cis-Aconitate  (cytosol)
   Genes: EGBHEG_22805

7. isocitrate hydro-lyase (cis-aconitate-forming), EC 4.2.1.3, 4.2.1.4
   D-erythro-Isocitric acid ⇌ H2O + cis-Aconitate  (cytosol)
   Genes: EGBHEG_22805

8. citrate hydroxymutase, EC 4.2.1.3, 4.2.1.4
   Citrate ⇌ D-threo-Isocitric acid  (cytosol)
   Genes: EGBHEG_22805

9. citrate hydroxymutase, EC 4.2.1.3, 4.2.1.4
   Citrate ⇌ D-erythro-Isocitric acid  (cytosol)
   Genes: EGBHEG_22805

10. (S)-malate hydro-lyase (fumarate-forming), EC 4.2.1.2
   L-Malate ⇌ H2O + Fumarate  (cytosol)
   Genes: EGBHEG_02865 or EGBHEG_15415 or EGBHEG_15620
   KEGG R01082; MetaNetX MNXR99705

11. fumarate reductase, EC 1.3.5.4
   Fumarate + Menaquinol 8 → Succinate + Menaquinone 8  (cytosol)
   Genes: (EGBHEG_01485 or EGBHEG_01490) and EGBHEG_10445 and (EGBHEG_12410 or EGBHEG_13020) and EGBHEG_17090

12. Succinate:CoA ligase (ADP-forming), EC 6.2.1.5
   ATP + CoA + Succinate ⇌ Phosphate + ADP + Succinyl-CoA  (cytosol)
   Genes: EGBHEG_04455
   KEGG R00405; MetaNetX MNXR104635

13. fumarate reductase complex (i.e. FRD, involved in anaerobic respiration, repressed in aerobic respiration), EC 1.3.5.1
   Succinate + Ubiquinone-8 → Fumarate + Ubiquinol-8  (cytosol)
   Genes: EGBHEG_17090

14. fumarate reductase, EC 1.3.5.4
   Fumarate + 2-Demethylmenaquinol 8 → Succinate + 2-Demethylmenaquinone 8  (cytosol)
   Genes: (EGBHEG_01485 or EGBHEG_01490) and EGBHEG_10445 and (EGBHEG_12410 or EGBHEG_13020) and EGBHEG_17090

15. Succinic dehydrogenase, EC 1.3.5.1
   Succinate + Ubiquinone-6 → Fumarate + Ubiquinol-6  (cytosol)
   Genes: EGBHEG_17090

16. succinate dehydrogenase (menaquinol 7:0 proton), EC 1.3.5.4
   Fumarate [cytosol] + mql7 [extracellular space] ⇌ Succinate [cytosol] + Menaquinone 7 [extracellular space]
   Genes: (EGBHEG_01485 or EGBHEG_01490) and EGBHEG_10445 and (EGBHEG_12410 or EGBHEG_13020) and EGBHEG_17090

17. succinate dehydrogenase (methylmenaquinol 7: 0proton), EC 1.3.5.4
   Fumarate [cytosol] + methymenaquinol 7 [extracellular space] → Succinate [cytosol] + methylmenaquinone 7 [extracellular space]
   Genes: (EGBHEG_01485 or EGBHEG_01490) and EGBHEG_10445 and (EGBHEG_12410 or EGBHEG_13020) and EGBHEG_17090

18. Itaconate:CoA ligase (ADP-forming), EC 6.2.1.5
   H+ + ATP + CoA + Itaconate ⇌ Phosphate + ADP + Itaconyl-CoA  (cytosol)
   Genes: EGBHEG_04455
   KEGG R02404; MetaNetX MNXR100884

Genes: EGBHEG_22810, EGBHEG_04455, EGBHEG_23940, EGBHEG_02865, EGBHEG_15415, EGBHEG_15620, EGBHEG_22805, EGBHEG_01485, EGBHEG_01490, EGBHEG_10445, EGBHEG_12410, EGBHEG_13020, EGBHEG_17090

Subsystem: TCA cycle II (plants and fungi)